fatty acid beta-oxidation I in an organism or community that the file does not name
Subsystem of Fischerella-sp-NIES-3754 (paromita98/RECONSTRUCTION-OF-GENOME-SCALE-METABOLIC-MODEL), a genome-scale metabolic model of an organism or community that the file does not name. It holds 67 reactions and 1 gene.

- CoA + 3-Oxoadipyl-CoA -> Acetyl-CoA + Succinyl-CoA in the cytosol. Succinyl-CoA:acetyl-CoA C-acyltransferase (EC 2.3.1.9, 2.3.1.16), no gene assigned.
- Acetyl-CoA + Propionyl-CoA <-> CoA + 2-Methylacetoacetyl-CoA in the cytosol. acetyl-CoA:propanoyl-CoA 2-C-acetyltransferase (EC 2.3.1.9, 2.3.1.16), no gene assigned.
- Acetyl-CoA + Butyryl-CoA <-> CoA + 3-Oxohexanoyl-CoA in the cytosol. butanoyl-CoA:acetyl-CoA C-butanoyltransferase (EC 2.3.1.9, 2.3.1.16), no gene assigned.
- NAD + (S)-Hydroxyhexanoyl-CoA <-> H+ + NADH + 3-Oxohexanoyl-CoA in the cytosol. (S)-Hydroxyhexanoyl-CoA:NAD+ oxidoreductase (EC 1.1.1.35), no gene assigned.
- Acetyl-CoA + Octanoyl-CoA <-> CoA + 3-Oxodecanoyl-CoA in the cytosol. Octanoyl-CoA:acetyl-CoA C-acyltransferase (EC 2.3.1.9, 2.3.1.16), no gene assigned.
- NAD + (S)-Hydroxydecanoyl-CoA <-> H+ + NADH + 3-Oxodecanoyl-CoA in the cytosol. (S)-Hydroxydecanoyl-CoA:NAD+ oxidoreductase (EC 1.1.1.35), no gene assigned.
- Acetyl-CoA + Myristoyl-CoA <-> CoA + 3-Oxopalmitoyl-CoA in the cytosol. myristoyl-CoA:acetylCoA C-myristoyltransferase (EC 2.3.1.9, 2.3.1.16), no gene assigned.
- NAD + (S)-3-Hydroxyhexadecanoyl-CoA <-> H+ + NADH + 3-Oxopalmitoyl-CoA in the cytosol. (S)-3-Hydroxyhexadecanoyl-CoA:NAD+ oxidoreductase (EC 1.1.1.35), no gene assigned.
- Acetyl-CoA + Decanoyl-CoA <-> CoA + 3-Oxododecanoyl-CoA in the cytosol. Decanoyl-CoA:acetyl-CoA C-acyltransferase (EC 2.3.1.9, 2.3.1.16), no gene assigned.
- NAD + (S)-3-Hydroxydodecanoyl-CoA <-> H+ + NADH + 3-Oxododecanoyl-CoA in the cytosol. (S)-3-Hydroxydodecanoyl-CoA:NAD+ oxidoreductase (EC 1.1.1.35), no gene assigned.
- Acetyl-CoA + Hexanoyl-CoA <-> CoA + 3-Oxooctanoyl-CoA in the cytosol. Hexanoyl-CoA:acetyl-CoA C-acyltransferase (EC 2.3.1.9, 2.3.1.16), no gene assigned.
- NAD + (S)-Hydroxyoctanoyl-CoA <-> H+ + NADH + 3-Oxooctanoyl-CoA in the cytosol. (S)-Hydroxyoctanoyl-CoA:NAD+ oxidoreductase (EC 1.1.1.35), no gene assigned.
- CoA + Benzoyl acetyl-CoA <-> H+ + Acetyl-CoA + Benzoyl-CoA in the cytosol. rxn03796 (EC 2.3.1.9, 2.3.1.16), no gene assigned.
- Acetyl-CoA + Acyl-CoA <-> CoA + 3-Oxoacyl-CoA in the cytosol. Acyl-CoA:acetyl-CoA C-acyltransferase (EC 2.3.1.9, 2.3.1.16), no gene assigned.
- NAD + (S)-3-Hydroxyacyl-CoA <-> H+ + NADH + 3-Oxoacyl-CoA in the cytosol. (3S)-3-Hydroxyacyl-CoA:NAD+ oxidoreductase (EC 1.1.1.35), no gene assigned.
- Acetyl-CoA + Lauroyl-CoA <-> CoA + 3-Oxotetradecanoyl-CoA in the cytosol. Lauroyl-CoA:acetyl-CoA C-acyltransferase (EC 2.3.1.9, 2.3.1.16), no gene assigned.
- H+ + NADH + 3-Oxotetradecanoyl-CoA -> NAD + (S)-3-Hydroxytetradecanoyl-CoA in the cytosol. (S)-3-Hydroxytetradecanoyl-CoA:NAD+ oxidoreductase (EC 1.1.1.35), no gene assigned.
- (S)-3-Hydroxytetradecanoyl-CoA <-> H2O + (2E)-Tetradecenoyl-CoA in the cytosol. (S)-3-Hydroxytetradecanoyl-CoA hydro-lyase (EC 4.2.1.74), no gene assigned.
- Acetyl-CoA + OPC6-CoA <-> CoA + 3-Oxo-OPC8-CoA in the cytosol. rxn07681 (EC 2.3.1.9, 2.3.1.16), no gene assigned.
- NAD + 3-Hydroxy-OPC8-CoA <-> H+ + NADH + 3-Oxo-OPC8-CoA in the cytosol. rxn07680 (EC 1.1.1.35), no gene assigned.
- Acetyl-CoA + OPC4-CoA <-> CoA + 3-Oxo-OPC6-CoA in the cytosol. rxn07685 (EC 2.3.1.9, 2.3.1.16), no gene assigned.
- NAD + 3-Hydroxy-OPC6-CoA <-> H+ + NADH + 3-Oxo-OPC6-CoA in the cytosol. rxn07684 (EC 1.1.1.35), no gene assigned.
- Acetyl-CoA + (+)-7-Isojasmonic acid CoA <-> CoA + 3-Oxo-OPC4-CoA in the cytosol. rxn07689 (EC 2.3.1.9, 2.3.1.16), no gene assigned.
- NAD + 3-Hydroxy-OPC4-CoA <-> H+ + NADH + 3-Oxo-OPC4-CoA in the cytosol. rxn07688 (EC 1.1.1.35), no gene assigned.
- Acetyl-CoA + (4Z,7Z,10Z,13Z,16Z,19Z)-Docosahexaenoyl-CoA <-> CoA + (6Z,9Z,12Z,15Z,18Z,21Z)-3-Oxotetracosahexa-6,9,12,15,18,21-enoyl-CoA in the cytosol. rxn07727 (EC 2.3.1.9, 2.3.1.16), no gene assigned.
- Acetyl-CoA + (4Z,7Z,10Z,13Z,16Z)-Docosapentaenoyl-CoA <-> CoA + (6Z,9Z,12Z,15Z,18Z)-3-Oxotetracosapenta-6,9,12,15,18-enoyl-CoA in the cytosol. rxn07743 (EC 2.3.1.9, 2.3.1.16), no gene assigned.
- CoA + 7-Methyl-3-oxo-6-octenoyl-CoA <-> Acetyl-CoA + 5-Methylhex-4-enoyl-CoA in the cytosol. 7-methyl-3-oxo-6-octenoyl-CoA:acetyl-CoA C-acyltransferase (EC 2.3.1.9, 2.3.1.16), no gene assigned.
- CoA + 5-Methyl-3-oxo-4-hexenoyl-CoA <-> H+ + Acetyl-CoA + Dimethylacryloyl-CoA in the cytosol. 3-methylcrotonyl-CoA:acetyl-CoA C-acyltransferase (EC 2.3.1.9, 2.3.1.16), no gene assigned.
- 3-Hydroxyisovaleryl-CoA <-> H2O + H+ + Dimethylacryloyl-CoA in the cytosol. 3-Hydroxyisopentyl-CoA hydro-lyase (EC 4.2.1.17), no gene assigned.
- NAD + (S)-3-Hydroxybutyryl-CoA <-> H+ + NADH + Acetoacetyl-CoA in the cytosol. (S)-3-Hydroxybutanoyl-CoA:NAD+ oxidoreductase (EC 1.1.1.35), no gene assigned.
- 3-Hydroxypropanoyl-CoA <-> H2O + Acrylyl-CoA in the cytosol. 3-Hydroxypropionyl-CoA hydro-lyase (EC 4.2.1.116), no gene assigned.
- (S)-3-Hydroxybutyryl-CoA <-> (R)-3-Hydroxybutanoyl-CoA in the cytosol. (S)-3-Hydroxybutanoyl-CoA 3-epimerase (EC 5.1.2.3), no gene assigned.
- (3Z)-Dodecenoyl-CoA <-> H+ + (2E)-Dodecenoyl-CoA in the cytosol. 3-cis-Dodecenoyl-CoA delta3-cis-delta2-trans-isomerase (EC 5.3.3.8), encoded by NZ_AP017305_1_1970422_1968056.
- (S)-3-Hydroxydodecanoyl-CoA <-> H2O + (2E)-Dodecenoyl-CoA in the cytosol. (S)-3-Hydroxydodecanoyl-CoA hydro-lyase (EC 4.2.1.74), no gene assigned.
- 2-methyl-3-hydroxy-butyryl-CoA <-> H2O + Tiglyl-CoA in the cytosol. (2S,3S)-3-Hydroxy-2-methylbutanoyl-CoA hydro-liase (EC 4.2.1.17), no gene assigned.
- H2O + H+ + Tiglyl-CoA <-> 3-Hydroxy-2-methyl-butyryl-CoA in the cytosol. Enoyl-CoA-hydratase-1 (EC 4.2.1.17), no gene assigned.
- H2O + Methacrylyl-CoA <-> (S)-3-Hydroxyisobutyryl-CoA in the cytosol. (S)-3-Hydroxyisobutyryl-CoA hydro-lyase (EC 4.2.1.17), no gene assigned.
- (S)-3-Hydroxyhexadecanoyl-CoA <-> H2O + (2E)-Hexadecenoyl-CoA in the cytosol. (S)-3-Hydroxyhexadecanoyl-CoA hydro-lyase (EC 4.2.1.74), no gene assigned.
- (S)-Hydroxydecanoyl-CoA <-> H2O + (2E)-Decenoyl-CoA in the cytosol. (S)-Hydroxydecanoyl-CoA hydro-lyase (EC 4.2.1.74), no gene assigned.
- (S)-Hydroxyoctanoyl-CoA <-> H2O + (2E)-Octenoyl-CoA in the cytosol. (S)-Hydroxyoctanoyl-CoA hydro-lyase (EC 4.2.1.74), no gene assigned.
- (S)-Hydroxyhexanoyl-CoA <-> H2O + (2E)-Hexenoyl-CoA in the cytosol. (S)-Hydroxyhexanoyl-CoA hydro-lyase (EC 4.2.1.74), no gene assigned.
- cis,cis-3,6-Dodecadienoyl-CoA <-> trans,cis-Lauro-2,6-dienoyl-CoA in the cytosol. cis,cis-3,6-Dodecadienoyl-CoA delta3-cis-delta2-trans-isomerase (EC 5.3.3.8), encoded by NZ_AP017305_1_1970422_1968056.
- NAD + 3alpha,7alpha,24-Trihydroxy-5beta-cholestanoyl-CoA <-> H+ + NADH + 3alpha,7alpha-Dihydroxy-5beta-24-oxocholestanoyl-CoA in the cytosol. 3alpha,7alpha,24-trihydroxy-5beta-cholestanoyl-CoA:NAD+ oxidoreductase (EC 1.1.1.35), no gene assigned.
- CoA + 3alpha,7alpha-Dihydroxy-5beta-24-oxocholestanoyl-CoA -> Propionyl-CoA + Chenodeoxyglycocholoyl-CoA in the cytosol. acetyl-CoA C-acyltransferase, putative / 3-ketoacyl-CoA thiolase, putative (EC 2.3.1.9, 2.3.1.16), no gene assigned.
- NAD + 3alpha,7alpha,12alpha,24-Tetrahydroxy-5beta-cholestanoyl-CoA <-> H+ + NADH + 3alpha,7alpha,12alpha-Trihydroxy-5beta-24-oxocholestanoyl-CoA in the cytosol. 3alpha,7alpha,12alpha,24-tetrahydroxy-5beta-cholestanoyl-CoA:NAD+ oxidoreductase (EC 1.1.1.35), no gene assigned.
- NAD + (24R,25R)-3alpha,7alpha,12alpha,24-Tetrahydroxy-5beta-cholestan-26- oyl-CoA <-> H+ + NADH + 3alpha,7alpha,12alpha-Trihydroxy-5beta-24-oxocholestanoyl-CoA in the cytosol. 3alpha,7alpha,12alpha,24-tetrahydroxy-5beta-cholestanoyl-CoA:NAD+ oxidoreductase (EC 1.1.1.35), no gene assigned.
- NAD + (Hydroxymethylphenyl)succinyl-CoA <-> H+ + NADH + Benzoylsuccinyl-CoA in the cytosol. (3S)-3-Hydroxyacyl-CoA:NAD+ oxidoreductase (EC 1.1.1.35), no gene assigned.
- H2O + cis-2-Methyl-5-isopropylhexa-2,5-dienoyl-CoA <-> 3-Hydroxy-2,6-dimethyl-5-methylene-heptanoyl-CoA in the cytosol. cis-2-Methyl-5-isopropylhexa-2,5-dienoyl-CoA hydro-lyase (EC 4.2.1.17), no gene assigned.
- H2O + trans-2-Methyl-5-isopropylhexa-2,5-dienoyl-CoA <-> 3-Hydroxy-2,6-dimethyl-5-methylene-heptanoyl-CoA in the cytosol. trans-2-Methyl-5-isopropylhexa-2,5-dienoyl-CoA hydro-lyase (EC 4.2.1.17), no gene assigned.
- H+ + NADH + 3-Oxoadipyl-CoA -> NAD + (3S)-3-Hydroxyadipyl-CoA in the cytosol. (S)-3-hydroxyacyl-CoA:NAD+ oxidoreductase (EC 1.1.1.35), no gene assigned.
- H2O + 5-Carboxy-2-pentenoyl-CoA <-> H+ + (3S)-3-Hydroxyadipyl-CoA in the cytosol. (3S)-3-hydroxyacyl-CoA hydro-lyase (EC 4.2.1.17), no gene assigned.
- (S)-3-Hydroxyacyl-CoA <-> H2O + trans-2-Enoyl-CoA in the cytosol. (3S)-3-Hydroxyacyl-CoA hydro-lyase (EC 4.2.1.74), no gene assigned.
- (R)-3-Hydroxyacyl-CoA <-> H2O + cis-2,3-Dehydroacyl-CoA in the cytosol. (3R)-3-Hydroxyacyl-CoA hydro-lyase (EC 4.2.1.17), no gene assigned.
- (S)-3-Hydroxycapryloyl-CoA <-> (R)-3-Hydroxycapryloyl-CoA in the cytosol. (S)-3-Hydroxycapryloyl-CoA 3-epimerase (EC 5.1.2.3), no gene assigned.
- 3-Hydroxy-OPC8-CoA <-> H2O + trans-2-Enoyl-OPC8-CoA in the cytosol. rxn07679 (EC 4.2.1.74), no gene assigned.
- 3-Hydroxy-OPC6-CoA <-> H2O + trans-2-Enoyl-OPC6-CoA in the cytosol. rxn07683 (EC 4.2.1.74), no gene assigned.
- 3-Hydroxy-OPC4-CoA <-> H2O + trans-2-Enoyl-OPC4-CoA in the cytosol. rxn07687 (EC 4.2.1.74), no gene assigned.
- H2O + (2E)-5-Methylhexa-2,4-dienoyl-CoA <-> 3-Hydroxy-5-methylhex-4-enoyl-CoA in the cytosol. 3-hydroxy-5-methylhex-4-enoyl-CoA hydro-lyase (EC 4.2.1.17), no gene assigned.
- NAD + 3-Hydroxy-5-methylhex-4-enoyl-CoA <-> H+ + NADH + 5-Methyl-3-oxo-4-hexenoyl-CoA in the cytosol. 3-hydroxy-5-methylhex-4-enoyl-CoA:NAD+ oxidoreductase (EC 1.1.1.35), no gene assigned.
- (S)-3-Hydroxyoctadecanoyl-CoA <-> H2O + (2E)-Octadecenoyl-CoA in the cytosol. 3-hydroxyacyl-CoA dehydratase (3-hydroxyoctadecanoyl-CoA) (EC 4.2.1.17), no gene assigned.
- NAD + (S)-3-Hydroxyoctadecanoyl-CoA -> H+ + NADH + 3-Oxostearoyl-CoA in the cytosol. 3-hydroxyacyl-CoA dehydrogenase (3-oxooctadecanoyl-CoA) (EC 1.1.1.35), no gene assigned.
- CoA + 3-Oxostearoyl-CoA -> H+ + Acetyl-CoA + Palmitoyl-CoA in the cytosol. 3-ketoacyl-CoA thiolase (EC 2.3.1.9, 2.3.1.16), no gene assigned.
- Hexadecenoyl-CoA -> H+ + (2E)-Hexadecenoyl-CoA in the cytosol. hexadecenoyl-coa cis-trans isomerization (EC 5.3.3.8), encoded by NZ_AP017305_1_1970422_1968056.
- Octadecenoyl-CoA -> (2E)-Octadecenoyl-CoA in the cytosol. Octadecenoyl-coa cis-trans isomerization (EC 5.3.3.8), encoded by NZ_AP017305_1_1970422_1968056.
- Tetradecenoyl-CoA -> H+ + (2E)-Tetradecenoyl-CoA in the cytosol. tetradecenoyl-coa cis-trans isomerization (EC 5.3.3.8), encoded by NZ_AP017305_1_1970422_1968056.
- H2O + H+ + Methacrylyl-CoA <-> 3-Hydroxyisobutyryl-CoA in the cytosol. Enoyl-CoA hydratase (EC 4.2.1.17), no gene assigned.
- NAD + (2R)-3-hydroxy-2-methylpropanoate <-> H+ + NADH + (2S)-2-methyl-3-oxopropanoate in the cytosol. 3-Hydroxy-2-methylpropanoate:NAD+ oxidoreductase (EC 1.1.1.35), no gene assigned.